One subsystem of Path2Models BMID000000141355, a genome-scale metabolic model of Helicobacter mustelae (strain ATCC 43772 / LMG 18044 / NCTC 12198 / 12198): 12 reactions and 9 genes.
The model assigns no subsystems; reactions are grouped by the KEGG pathway of their KEGG reaction, so a group may be only a fragment of its pathway. Arrows are two-way because the pipeline did not curate directions.

1. 4-hydroxy-3-polyprenylbenzoate carboxy-lyase, EC 4.1.1.-
   H(+) + 4-Hydroxy-3-polyprenylbenzoate <=> CO(2) + 2-Polyprenylphenol  (intracellular)
   Genes: HMU02760 or HMU03520

2. 3-octaprenyl-4-hydroxybenzoate carboxy-lyase, EC 4.1.1.-
   H(+) + 4-hydroxy-3-octaprenylbenzoate <=> CO(2) + 2-octaprenylphenol  (intracellular)
   Genes: HMU02760 or HMU03520 or MetaCyc_GJBK_371_MONOMER

3. R04987, EC 1.14.13.-
   3-(all-trans-octaprenyl)benzene-1,2-diol + H2O + NADP(+) <=> H(+) + 2-octaprenylphenol + dioxygen + NADPH  (intracellular)

4. R06859, EC 2.1.1.163
   H(+) + Phylloquinone + S-adenosyl-L-homocysteine <=> S-adenosyl-L-methionine + demethylphylloquinone  (intracellular)
   Genes: HMU08400

5. S-adenosyl-L-methione:demethylmenaquinone methyltransferase, EC 2.1.1.163
   H(+) + S-adenosyl-L-homocysteine + Menaquinone <=> S-adenosyl-L-methionine + 2-Demethylmenaquinone  (intracellular)
   Genes: HMU08400

6. R08774, EC 2.1.1.201
   S-adenosyl-L-homocysteine + 2-Polyprenyl-3-methyl-6-methoxy-1,4-benzoquinone <=> S-adenosyl-L-methionine + 2-Polyprenyl-6-methoxy-1,4-benzoquinone  (intracellular)
   Genes: HMU08400

7. methyltransferase, EC 2.1.1.163, 2.1.1.201
   H(+) + S-adenosyl-L-homocysteine + 2-Octaprenyl-3-methyl-6-methoxy-1,4-benzoquinone <=> S-adenosyl-L-methionine + 6-methoxy-2-octaprenyl-1,4-benzoquinone  (intracellular)
   Genes: HMU08400

8. S-adenosyl-L-methionine:3-(all-trans-octaprenyl)benzene-1,2-diol 2-O-methyltransferase, EC 2.1.1.222, 2.1.1.64
   H(+) + 2-methoxy-6-(all-trans-octaprenyl)phenol + S-adenosyl-L-homocysteine <=> S-adenosyl-L-methionine + 3-(all-trans-octaprenyl)benzene-1,2-diol  (intracellular)

9. L-tyrosine:2-oxoglutarate aminotransferase, EC 2.6.1.1, 2.6.1.5, 2.6.1.57, 2.6.1.9
   2-oxoglutarate + L-tyrosine zwitterion <=> 3-(4-hydroxyphenyl)pyruvate + L-glutamate  (intracellular)
   Genes: HMU07490 or HMU11880

10. 4-Hydroxybenzoyl-CoA hydrolase, EC 3.1.2.23
   H2O + 4-hydroxybenzoyl-CoA(4-) <=> H(+) + CoA + 4-hydroxybenzoate  (intracellular)
   Genes: MetaCyc_GJBK_1343_MONOMER

11. Polyisopentenylpyrolinate:4-hydroxybenzoate nonaprenyltransferase, EC 2.5.1.-, 2.5.1.39
   H(+) + diphosphate(3-) + 4-Hydroxy-3-polyprenylbenzoate <=> 4-hydroxybenzoate + all-trans-Polyprenyl diphosphate  (intracellular)
   Genes: HMU12280

12. all-trans-octaprenyl-diphosphate:4-hydroxybenzoate 3-octaprenyltransferase, EC 2.5.1.-, 2.5.1.39
   4-hydroxybenzoate + all-trans-Octaprenyl diphosphate <=> diphosphate(3-) + 4-hydroxy-3-octaprenylbenzoate  (intracellular)
   Genes: HMU12280 or MetaCyc_GJBK_1261_MONOMER

Genes: HMU02760, HMU03520, MetaCyc_GJBK_371_MONOMER, HMU12280, MetaCyc_GJBK_1261_MONOMER, HMU08400, HMU07490, HMU11880, MetaCyc_GJBK_1343_MONOMER

Subsystem: Ubiquinone and other terpenoid-quinone biosynthesis